Chalmers_halov2 (helloftroy/PhD-Programs): nicotine degradation II (pyrrolidine pathway)
Organism: an organism or community that the file does not name
3 reactions and 2 genes.
The model file names no subsystems; reactions are grouped by the subsystem or pathway that their identifiers have in BiGG, VMH, KEGG or MetaCyc, so a group may be only a fragment of its pathway.

- an oxidized electron carrier + (S)-nicotine → N-methylmyosmine + A(H2) in the cytosol. nicotine dehydrogenase, encoded by TD01GL002061 or TD01GL002060.
- pseudooxynicotine + H2O + O2 → 4-oxo-4-(pyridin-3-yl)butanal + Hydrogen peroxide + methylamine in the cytosol. pseudooxynicotine oxidase;pesudooxynicotine oxidase, encoded by TD01GL002061 or TD01GL002060.
- 4-oxo-4-(pyridin-3-yl)butanal + H2O + NADP+ → 4-oxo-4-(3-pyridyl)-butanoate + NADPH + 2 H+ in the cytosol. 3-succinoylsemialdehyde-pyridine dehydrogenase, encoded by TD01GL002061 or TD01GL002060.

Genes: TD01GL002061, TD01GL002060